# Biosynthesis of secondary metabolites - Haloferax gibbonsii (part 1 of 2)
KEGG pathway hgi01110
Organism: Haloferax gibbonsii (Prokaryotes > Archaea > Methanobacteriota > Haloferax)
Derived from the reference map by orthology, which does not show that the pathway is active here.
Only part of this genome's gene assignments is listed here.
Class: Pathway map

Valine/isoleucine biosynthesis, pyruvate => valine / 2-oxobutanoate => isoleucine (module M00019, complete in this genome):
(1) Pyruvate <=> (S)-2-Acetolactate. (S)-2-Acetolactate + CO2 <=> 2 Pyruvate (R00226, EC 2.2.1.6). Catalysed by acetolactate synthase I/II/III large subunit: ABY42_07345, ABY42_17460; acetolactate synthase I/III small subunit: ABY42_07340.
(2) (S)-2-Acetolactate <=> 3-Hydroxy-3-methyl-2-oxobutanoic acid (R05071, EC 1.1.1.86). Catalysed by ketol-acid reductoisomerase: ABY42_07335.
(3) 3-Hydroxy-3-methyl-2-oxobutanoic acid <=> (R)-2,3-Dihydroxy-3-methylbutanoate. (R)-2,3-Dihydroxy-3-methylbutanoate + NADP+ <=> 3-Hydroxy-3-methyl-2-oxobutanoic acid + NADPH + H+ (R04440, EC 1.1.1.86). Catalysed by ketol-acid reductoisomerase: ABY42_07335.
- Alternative to steps 2-3: (S)-2-Acetolactate => (R)-2,3-Dihydroxy-3-methylbutanoate. (R)-2,3-Dihydroxy-3-methylbutanoate + NADP+ <=> (S)-2-Acetolactate + NADPH + H+ (R04439, EC 1.1.1.86). Catalysed by ketol-acid reductoisomerase: ABY42_07335.
(4) (R)-2,3-Dihydroxy-3-methylbutanoate <=> 3-Methyl-2-oxobutanoic acid. (R)-2,3-Dihydroxy-3-methylbutanoate <=> 3-Methyl-2-oxobutanoic acid + H2O (R04441, EC 4.2.1.9). Catalysed by dihydroxy-acid dehydratase: ABY42_13280.
(5) 3-Methyl-2-oxobutanoic acid <=> L-Valine. L-Valine + 2-Oxoglutarate <=> 3-Methyl-2-oxobutanoic acid + L-Glutamate (R01214, EC 2.6.1.42). Catalysed by branched-chain amino acid aminotransferase: ABY42_01480, ABY42_03370.
(6) New starting compound: 2-Oxobutanoate <=> (S)-2-Aceto-2-hydroxybutanoate. Pyruvate + 2-Oxobutanoate <=> (S)-2-Aceto-2-hydroxybutanoate + CO2 (R08648, EC 2.2.1.6). Catalysed by acetolactate synthase I/II/III large subunit: ABY42_07345, ABY42_17460; acetolactate synthase I/III small subunit: ABY42_07340.
(7) (S)-2-Aceto-2-hydroxybutanoate <=> (R)-3-Hydroxy-3-methyl-2-oxopentanoate (R05069, EC 1.1.1.86). Catalysed by ketol-acid reductoisomerase: ABY42_07335.
(8) (R)-3-Hydroxy-3-methyl-2-oxopentanoate <=> (R)-2,3-Dihydroxy-3-methylpentanoate. (R)-2,3-Dihydroxy-3-methylpentanoate + NADP+ <=> (R)-3-Hydroxy-3-methyl-2-oxopentanoate + NADPH + H+ (R05068, EC 1.1.1.86). Catalysed by ketol-acid reductoisomerase: ABY42_07335.
(9) (R)-2,3-Dihydroxy-3-methylpentanoate <=> (S)-3-Methyl-2-oxopentanoic acid. (R)-2,3-Dihydroxy-3-methylpentanoate <=> (S)-3-Methyl-2-oxopentanoic acid + H2O (R05070, EC 4.2.1.9). Catalysed by dihydroxy-acid dehydratase: ABY42_13280.
(10) (S)-3-Methyl-2-oxopentanoic acid <=> L-Isoleucine. L-Isoleucine + 2-Oxoglutarate <=> (S)-3-Methyl-2-oxopentanoic acid + L-Glutamate (R02199, EC 2.6.1.42). Catalysed by branched-chain amino acid aminotransferase: ABY42_01480, ABY42_03370.

C5 isoprenoid biosynthesis, mevalonate pathway, archaea (module M00849, complete in this genome):
(1) Acetyl-CoA <=> Acetoacetyl-CoA. 2 Acetyl-CoA <=> CoA + Acetoacetyl-CoA (R00238, EC 2.3.1.16, 2.3.1.9). Catalysed by acetyl-CoA C-acetyltransferase: ABY42_04005, ABY42_04960, ABY42_17430; acetyl-CoA acyltransferase: ABY42_09285.
(2) Acetoacetyl-CoA + Acetyl-CoA <=> (S)-3-Hydroxy-3-methylglutaryl-CoA. (S)-3-Hydroxy-3-methylglutaryl-CoA + CoA <=> Acetyl-CoA + H2O + Acetoacetyl-CoA (R01978, EC 2.3.3.10). Catalysed by hydroxymethylglutaryl-CoA synthase: ABY42_12085, ABY42_17435.
(3) (S)-3-Hydroxy-3-methylglutaryl-CoA <=> (R)-Mevalonate. (R)-Mevalonate + CoA + 2 NADP+ <=> (S)-3-Hydroxy-3-methylglutaryl-CoA + 2 NADPH + 2 H+ (R02082, EC 1.1.1.34). Catalysed by hydroxymethylglutaryl-CoA reductase (NADPH): ABY42_12950.
(4) (R)-Mevalonate <=> (R)-5-Phosphomevalonate. ATP + (R)-Mevalonate <=> ADP + (R)-5-Phosphomevalonate (R02245, EC 2.7.1.36). Catalysed by mevalonate kinase: ABY42_13830.
(5) (R)-5-Phosphomevalonate <=> trans-Anhydromevalonate 5-phosphate. Reaction R12894.
(6) trans-Anhydromevalonate 5-phosphate <=> Isopentenyl phosphate. Reaction R12895.
- Alternative to steps 5-6: (R)-5-Phosphomevalonate <=> Isopentenyl phosphate. (R)-5-Phosphomevalonate + ATP <=> Isopentenyl phosphate + ADP + Orthophosphate + CO2 (R10561, EC 4.1.1.99). Catalysed by phosphomevalonate decarboxylase: ABY42_06940.
(7) From the product of step 3: (R)-Mevalonate <=> (R)-Mevalonate 3-phosphate. Reaction R10779.
(8) (R)-Mevalonate 3-phosphate <=> (R)-Mevalonate 3,5-bisphosphate. Reaction R10780.
(9) (R)-Mevalonate 3,5-bisphosphate <=> Isopentenyl phosphate. Reaction R10781.
(10) Isopentenyl phosphate <=> Isopentenyl diphosphate. ATP + Isopentenyl phosphate <=> ADP + Isopentenyl diphosphate (R10093, EC 2.7.4.26). Catalysed by isopentenyl phosphate kinase: ABY42_13835.
(11) Isopentenyl diphosphate <=> Dimethylallyl diphosphate (R01123, EC 5.3.3.2). Catalysed by isopentenyl-diphosphate Delta-isomerase: ABY42_12545.

Tryptophan biosynthesis, chorismate => tryptophan (module M00023, complete in this genome):
(1) Chorismate <=> Anthranilate. Chorismate + Ammonia <=> Anthranilate + Pyruvate + H2O (R00985, EC 4.1.3.27). Catalysed by anthranilate synthase component I: ABY42_03380, ABY42_12275; anthranilate synthase component II: ABY42_03375, ABY42_12270. Alternatively: Chorismate + L-Glutamine <=> Anthranilate + Pyruvate + L-Glutamate (R00986, EC 4.1.3.27). Catalysed by anthranilate synthase component I: ABY42_03380, ABY42_12275; anthranilate synthase component II: ABY42_03375, ABY42_12270.
(2) Anthranilate <=> N-(5-Phospho-D-ribosyl)anthranilate. N-(5-Phospho-D-ribosyl)anthranilate + Diphosphate <=> Anthranilate + 5-Phospho-alpha-D-ribose 1-diphosphate (R01073, EC 2.4.2.18). Catalysed by anthranilate phosphoribosyltransferase: ABY42_11140, ABY42_12285.
(3) N-(5-Phospho-D-ribosyl)anthranilate <=> 1-(2-Carboxyphenylamino)-1-deoxy-D-ribulose 5-phosphate (R03509, EC 5.3.1.24). Catalysed by phosphoribosylanthranilate isomerase: ABY42_12280.
(4) 1-(2-Carboxyphenylamino)-1-deoxy-D-ribulose 5-phosphate <=> Indoleglycerol phosphate. 1-(2-Carboxyphenylamino)-1-deoxy-D-ribulose 5-phosphate <=> Indoleglycerol phosphate + CO2 + H2O (R03508, EC 4.1.1.48). Catalysed by indole-3-glycerol phosphate synthase: ABY42_03750.
(5) Indoleglycerol phosphate <=> L-Tryptophan. L-Serine + Indoleglycerol phosphate <=> L-Tryptophan + D-Glyceraldehyde 3-phosphate + H2O (R02722, EC 4.2.1.20). Catalysed by tryptophan synthase alpha chain: ABY42_03760; tryptophan synthase beta chain: ABY42_03755.

Threonine biosynthesis, aspartate => homoserine => threonine (module M00018, complete in this genome):
(1) L-Aspartate <=> 4-Phospho-L-aspartate. ATP + L-Aspartate <=> ADP + 4-Phospho-L-aspartate (R00480, EC 2.7.2.4). Catalysed by aspartate kinase: ABY42_00035.
(2) 4-Phospho-L-aspartate <=> L-Aspartate 4-semialdehyde. L-Aspartate 4-semialdehyde + Orthophosphate + NADP+ <=> 4-Phospho-L-aspartate + NADPH + H+ (R02291, EC 1.2.1.11). Catalysed by aspartate-semialdehyde dehydrogenase: ABY42_12435.
(3) L-Aspartate 4-semialdehyde <=> L-Homoserine. L-Homoserine + NAD+ <=> L-Aspartate 4-semialdehyde + NADH + H+ (R01773, EC 1.1.1.3). Catalysed by homoserine dehydrogenase: ABY42_01635, ABY42_02810. Alternatively: L-Homoserine + NADP+ <=> L-Aspartate 4-semialdehyde + NADPH + H+ (R01775, EC 1.1.1.3). Catalysed by homoserine dehydrogenase: ABY42_01635, ABY42_02810.
(4) L-Homoserine <=> O-Phospho-L-homoserine. ATP + L-Homoserine <=> ADP + O-Phospho-L-homoserine (R01771, EC 2.7.1.39). Catalysed by homoserine kinase: ABY42_11655.
(5) O-Phospho-L-homoserine <=> L-Threonine. O-Phospho-L-homoserine + H2O <=> L-Threonine + Orthophosphate (R01466, EC 4.2.3.1). Catalysed by threonine synthase: ABY42_02175, ABY42_03920, ABY42_14790.

Bacterioruberin biosynthesis, archaea, lycopene => bacterioruberin (module M01041, complete in this genome):
(1) Lycopene <=> Dihydroisopentenyldehydrorhodopin. Dimethylallyl diphosphate + Lycopene + H2O <=> Dihydroisopentenyldehydrorhodopin + Diphosphate (R12285, EC 2.5.1.150). Catalysed by lycopene elongase/hydratase (dihydrobisanhydrobacterioruberin-forming): ubiA (ABY42_12665).
(2) Dihydroisopentenyldehydrorhodopin <=> Isopentenyldehydrorhodopin. Dihydroisopentenyldehydrorhodopin + Acceptor <=> Isopentenyldehydrorhodopin + Reduced acceptor (R12708, EC 1.3.99.37). Catalysed by 1-hydroxy-2-isopentenylcarotenoid 3,4-desaturase: ABY42_12670.
(3) Isopentenyldehydrorhodopin <=> Dihydrobisanhydrobacterioruberin. Dimethylallyl diphosphate + Isopentenyldehydrorhodopin + H2O <=> Dihydrobisanhydrobacterioruberin + Diphosphate (R12286, EC 2.5.1.150). Catalysed by lycopene elongase/hydratase (dihydrobisanhydrobacterioruberin-forming): ubiA.
(4) Dihydrobisanhydrobacterioruberin <=> Bisanhydrobacterioruberin. Dihydrobisanhydrobacterioruberin + Acceptor <=> Bisanhydrobacterioruberin + Reduced acceptor (R12709, EC 1.3.99.37). Catalysed by 1-hydroxy-2-isopentenylcarotenoid 3,4-desaturase: ABY42_12670.
(5) Bisanhydrobacterioruberin <=> Monoanhydrobacterioruberin. Monoanhydrobacterioruberin <=> Bisanhydrobacterioruberin + H2O (R12712, EC 4.2.1.161). Catalysed by bisanhydrobacterioruberin hydratase: ABY42_12660.
(6) Monoanhydrobacterioruberin <=> Bacterioruberin. Bacterioruberin <=> Monoanhydrobacterioruberin + H2O (R12711, EC 4.2.1.161). Catalysed by bisanhydrobacterioruberin hydratase: ABY42_12660.

Glyoxylate cycle (module M00012, complete in this genome):
(1) Acetyl-CoA + Oxaloacetate <=> Citrate. Citrate + CoA <=> Acetyl-CoA + H2O + Oxaloacetate (R00351, EC 2.3.3.1, 2.3.3.5). Catalysed by citrate synthase: ABY42_02155.
(2) Citrate <=> cis-Aconitate. Citrate <=> cis-Aconitate + H2O (R01325, EC 4.2.1.3). Catalysed by aconitate hydratase: ABY42_02480, ABY42_09530.
(3) cis-Aconitate <=> Isocitrate. Isocitrate <=> cis-Aconitate + H2O (R01900, EC 4.2.1.3). Catalysed by aconitate hydratase: ABY42_02480, ABY42_09530.
(4) Isocitrate <=> Glyoxylate. Isocitrate <=> Succinate + Glyoxylate (R00479, EC 4.1.3.1). Catalysed by isocitrate/methylisocitrate lyase: ABY42_09670.
(5) Acetyl-CoA + Glyoxylate => (S)-Malate. L-Malyl-CoA <=> Acetyl-CoA + Glyoxylate (R00473, EC 4.1.3.24). Catalysed by bifunctional (S)-malyl-CoA lyase/thioesterase: ABY42_09665, ABY42_16600. Then: L-Malyl-CoA + H2O <=> (S)-Malate + CoA (R10612, EC 3.1.2.30). Catalysed by bifunctional (S)-malyl-CoA lyase/thioesterase: ABY42_09665, ABY42_16600.
(6) (S)-Malate <=> Oxaloacetate. (S)-Malate + NAD+ <=> Oxaloacetate + NADH + H+ (R00342, EC 1.1.1.37). Catalysed by malate dehydrogenase: ABY42_15005.

Leucine biosynthesis, 2-oxoisovalerate => 2-oxoisocaproate (module M00432, complete in this genome):
(1) 3-Methyl-2-oxobutanoic acid + Acetyl-CoA <=> alpha-Isopropylmalate. alpha-Isopropylmalate + CoA <=> Acetyl-CoA + 3-Methyl-2-oxobutanoic acid + H2O (R01213, EC 2.3.3.13). Catalysed by 2-isopropylmalate synthase: ABY42_07350.
(2) alpha-Isopropylmalate <=> (2R,3S)-3-Isopropylmalate. alpha-Isopropylmalate <=> 2-Isopropylmaleate + H2O (R03968, EC 4.2.1.33). Catalysed by 3-isopropylmalate/(R)-2-methylmalate dehydratase large subunit: ABY42_07325, ABY42_17650; 3-isopropylmalate/(R)-2-methylmalate dehydratase small subunit: ABY42_07320, ABY42_17645. Then: (2R,3S)-3-Isopropylmalate <=> 2-Isopropylmaleate + H2O (R04001, EC 4.2.1.33). Catalysed by 3-isopropylmalate/(R)-2-methylmalate dehydratase large subunit: ABY42_07325, ABY42_17650; 3-isopropylmalate/(R)-2-methylmalate dehydratase small subunit: ABY42_07320, ABY42_17645.
(3) (2R,3S)-3-Isopropylmalate => 4-Methyl-2-oxopentanoate. (2R,3S)-3-Isopropylmalate + NAD+ <=> (2S)-2-Isopropyl-3-oxosuccinate + NADH + H+ (R04426, EC 1.1.1.85). Catalysed by 3-isopropylmalate dehydrogenase: ABY42_07315. Then: 4-Methyl-2-oxopentanoate + CO2 <=> (2S)-2-Isopropyl-3-oxosuccinate (R01652). Non-enzymatic.

Heme biosynthesis, archaea, siroheme => heme (module M00847, complete in this genome):
(1) Siroheme <=> 12,18-Didecarboxysiroheme. Siroheme <=> 12,18-Didecarboxysiroheme + 2 CO2 (R12000, EC 4.1.1.111). Catalysed by siroheme decarboxylase: ABY42_11145, ABY42_11510.
(2) 12,18-Didecarboxysiroheme <=> Fe-coproporphyrin III (R12001). Catalysed by Fe-coproporphyrin III synthase: ABY42_05450.
(3) Fe-coproporphyrin III <=> Heme. Fe-coproporphyrin III + 2 S-Adenosyl-L-methionine <=> Heme + 2 CO2 + 2 5'-Deoxyadenosine + 2 L-Methionine (R12002, EC 1.3.98.6). Catalysed by AdoMet-dependent heme synthase: ABY42_10055. Alternatively: Fe-coproporphyrin III + 2 Hydrogen peroxide <=> Heme + 2 CO2 + 4 H2O (R11522, EC 1.3.98.5). Catalysed by hydrogen peroxide-dependent heme synthase: ABY42_09050.

C10-C20 isoprenoid biosynthesis, bacteria (module M00364, complete in this genome):
(1) Dimethylallyl diphosphate + Isopentenyl diphosphate <=> Geranyl diphosphate. Dimethylallyl diphosphate + Isopentenyl diphosphate <=> Diphosphate + Geranyl diphosphate (R01658, EC 2.5.1.1). Catalysed by geranylgeranyl diphosphate synthase, type I: ABY42_01360, ABY42_13650.
(2) Geranyl diphosphate + Isopentenyl diphosphate <=> trans,trans-Farnesyl diphosphate. Geranyl diphosphate + Isopentenyl diphosphate <=> Diphosphate + trans,trans-Farnesyl diphosphate (R02003, EC 2.5.1.10). Catalysed by geranylgeranyl diphosphate synthase, type I: ABY42_01360, ABY42_13650.
(3) trans,trans-Farnesyl diphosphate + Isopentenyl diphosphate <=> Geranylgeranyl diphosphate. trans,trans-Farnesyl diphosphate + Isopentenyl diphosphate <=> Diphosphate + Geranylgeranyl diphosphate (R02061, EC 2.5.1.29). Catalysed by geranylgeranyl diphosphate synthase, type I: ABY42_01360, ABY42_13650.

Cysteine biosynthesis, serine => cysteine (module M00021, complete in this genome):
(1) L-Serine <=> O-Acetyl-L-serine. L-Serine + Acetyl-CoA <=> O-Acetyl-L-serine + CoA (R00586, EC 2.3.1.30). Catalysed by serine O-acetyltransferase: ABY42_09795.
(2) O-Acetyl-L-serine + Hydrogen sulfide <=> L-Cysteine. O-Acetyl-L-serine + Hydrogen sulfide <=> L-Cysteine + Acetate (R00897, EC 2.5.1.47). Catalysed by cysteine synthase: ABY42_08065.

Histidine biosynthesis, PRPP => histidine (module M00026, partly present):
(1) 5-Phospho-alpha-D-ribose 1-diphosphate <=> 1-(5-Phospho-D-ribosyl)-ATP. 1-(5-Phospho-D-ribosyl)-ATP + Diphosphate <=> ATP + 5-Phospho-alpha-D-ribose 1-diphosphate (R01071, EC 2.4.2.17). Catalysed by ATP phosphoribosyltransferase: ABY42_00765.
(2) 1-(5-Phospho-D-ribosyl)-ATP <=> Phosphoribosyl-AMP. 1-(5-Phospho-D-ribosyl)-ATP + H2O <=> Phosphoribosyl-AMP + Diphosphate (R04035, EC 3.6.1.31). Catalysed by phosphoribosyl-ATP pyrophosphohydrolase: ABY42_01990.
(3) Phosphoribosyl-AMP <=> 5-(5-Phospho-D-ribosylaminoformimino)-1-(5-phosphoribosyl)-imidazole-4-carboxamide. Phosphoribosyl-AMP + H2O <=> 5-(5-Phospho-D-ribosylaminoformimino)-1-(5-phosphoribosyl)-imidazole-4-carboxamide (R04037, EC 3.5.4.19). Catalysed by phosphoribosyl-AMP cyclohydrolase: ABY42_14920, ABY42_17885.
(4) 5-(5-Phospho-D-ribosylaminoformimino)-1-(5-phosphoribosyl)-imidazole-4-carboxamide <=> N-(5'-Phospho-D-1'-ribulosylformimino)-5-amino-1-(5''-phospho-D-ribosyl)-4-imidazolecarboxamide (R04640, EC 5.3.1.16). Catalysed by phosphoribosylformimino-5-aminoimidazole carboxamide ribotide isomerase: ABY42_14905.
(5) N-(5'-Phospho-D-1'-ribulosylformimino)-5-amino-1-(5''-phospho-D-ribosyl)-4-imidazolecarboxamide <=> D-erythro-1-(Imidazol-4-yl)glycerol 3-phosphate. N-(5'-Phospho-D-1'-ribulosylformimino)-5-amino-1-(5''-phospho-D-ribosyl)-4-imidazolecarboxamide + L-Glutamine <=> D-erythro-1-(Imidazol-4-yl)glycerol 3-phosphate + 1-(5'-Phosphoribosyl)-5-amino-4-imidazolecarboxamide + L-Glutamate (R04558, EC 4.3.2.10). Catalysed by imidazole glycerol-phosphate synthase subunit HisF: ABY42_05055; imidazole glycerol-phosphate synthase subunit HisH: ABY42_02060.
(6) D-erythro-1-(Imidazol-4-yl)glycerol 3-phosphate <=> 3-(Imidazol-4-yl)-2-oxopropyl phosphate. D-erythro-1-(Imidazol-4-yl)glycerol 3-phosphate <=> 3-(Imidazol-4-yl)-2-oxopropyl phosphate + H2O (R03457, EC 4.2.1.19). Catalysed by imidazoleglycerol-phosphate dehydratase: ABY42_14890.
(7) 3-(Imidazol-4-yl)-2-oxopropyl phosphate <=> L-Histidinol phosphate. L-Histidinol phosphate + 2-Oxoglutarate <=> 3-(Imidazol-4-yl)-2-oxopropyl phosphate + L-Glutamate (R03243, EC 2.6.1.9). Catalysed by histidinol-phosphate aminotransferase: ABY42_02775, ABY42_06320.
(8) L-Histidinol phosphate <=> L-Histidinol. Reaction R03013.
(9) L-Histidinol <=> L-Histidinal. L-Histidinol + NAD+ <=> L-Histidinal + NADH + H+ (R03012, EC 1.1.1.23). Catalysed by histidinol dehydrogenase: ABY42_13405.
(10) L-Histidinal <=> L-Histidine. L-Histidinal + H2O + NAD+ <=> L-Histidine + NADH + H+ (R01163, EC 1.1.1.23). Catalysed by histidinol dehydrogenase: ABY42_13405.

Lysine biosynthesis, DAP aminotransferase pathway, aspartate => lysine (module M00527, partly present):
(1) L-Aspartate <=> 4-Phospho-L-aspartate. Reaction R00480 (ABY42_00035), as in step 1 of module M00018.
(2) 4-Phospho-L-aspartate <=> L-Aspartate 4-semialdehyde. Reaction R02291 (ABY42_12435), as in step 2 of module M00018.
(3) L-Aspartate 4-semialdehyde <=> (2S,4S)-4-Hydroxy-2,3,4,5-tetrahydrodipicolinate. L-Aspartate 4-semialdehyde + Pyruvate <=> (2S,4S)-4-Hydroxy-2,3,4,5-tetrahydrodipicolinate + H2O (R10147, EC 4.3.3.7). Catalysed by 4-hydroxy-tetrahydrodipicolinate synthase: ABY42_05365, ABY42_15300, ABY42_15935, ABY42_18640.
(4) (2S,4S)-4-Hydroxy-2,3,4,5-tetrahydrodipicolinate <=> 2,3,4,5-Tetrahydrodipicolinate. 2,3,4,5-Tetrahydrodipicolinate + NAD+ + H2O <=> (2S,4S)-4-Hydroxy-2,3,4,5-tetrahydrodipicolinate + NADH + H+ (R04198, EC 1.17.1.8). Catalysed by 4-hydroxy-tetrahydrodipicolinate reductase: ABY42_05360. Alternatively: 2,3,4,5-Tetrahydrodipicolinate + NADP+ + H2O <=> (2S,4S)-4-Hydroxy-2,3,4,5-tetrahydrodipicolinate + NADPH + H+ (R04199, EC 1.17.1.8). Catalysed by 4-hydroxy-tetrahydrodipicolinate reductase: ABY42_05360.
(5) 2,3,4,5-Tetrahydrodipicolinate <=> LL-2,6-Diaminoheptanedioate. Reaction R07613.
(6) LL-2,6-Diaminoheptanedioate <=> meso-2,6-Diaminoheptanedioate (R02735, EC 5.1.1.7). Catalysed by diaminopimelate epimerase: ABY42_05345.
(7) meso-2,6-Diaminoheptanedioate <=> L-Lysine. meso-2,6-Diaminoheptanedioate <=> L-Lysine + CO2 (R00451, EC 4.1.1.20). Catalysed by diaminopimelate decarboxylase: ABY42_05350.

Heme biosynthesis, plants and bacteria, glutamate => heme (module M00121, partly present):
(1) L-Glutamate <=> L-Glutamyl-tRNA(Glu). tRNA(Glu) + L-Glutamate + ATP <=> L-Glutamyl-tRNA(Glu) + Diphosphate + AMP (R05578, EC 6.1.1.17). Catalysed by glutamyl-tRNA synthetase: ABY42_13655.
(2) L-Glutamyl-tRNA(Glu) <=> (S)-4-Amino-5-oxopentanoate. L-Glutamyl-tRNA(Glu) + NADPH + H+ <=> (S)-4-Amino-5-oxopentanoate + tRNA(Glu) + NADP+ (R04109, EC 1.2.1.70). Catalysed by glutamyl-tRNA reductase: ABY42_11500.
(3) (S)-4-Amino-5-oxopentanoate <=> 5-Aminolevulinate. 5-Aminolevulinate <=> (S)-4-Amino-5-oxopentanoate (R02272, EC 5.4.3.8). Catalysed by glutamate-1-semialdehyde 2,1-aminomutase: ABY42_00390.
(4) 5-Aminolevulinate <=> Porphobilinogen. 2 5-Aminolevulinate <=> Porphobilinogen + 2 H2O (R00036, EC 4.2.1.24). Catalysed by porphobilinogen synthase: ABY42_00420.
(5) Porphobilinogen <=> Hydroxymethylbilane. 4 Porphobilinogen + H2O <=> Hydroxymethylbilane + 4 Ammonia (R00084, EC 2.5.1.61). Catalysed by hydroxymethylbilane synthase: ABY42_00375.
(6) Hydroxymethylbilane <=> Uroporphyrinogen III. Hydroxymethylbilane <=> Uroporphyrinogen III + H2O (R03165, EC 4.2.1.75). Catalysed by uroporphyrinogen-III synthase: ABY42_00365.
(7) Uroporphyrinogen III <=> Coproporphyrinogen III. Reaction R03197.
(8) Coproporphyrinogen III <=> Protoporphyrinogen IX. Reaction R03220 or R06895.
(9) Protoporphyrinogen IX <=> Protoporphyrin. Protoporphyrinogen IX + 3 Quinone <=> Protoporphyrin + 3 Hydroquinone (R09489, EC 1.3.5.3). Catalysed by menaquinone-dependent protoporphyrinogen oxidase: ABY42_13375.
(10) Protoporphyrin <=> Heme. Reaction R00310.

Siroheme biosynthesis, glutamyl-tRNA => siroheme (module M00846, partly present):
(1) L-Glutamyl-tRNA(Glu) <=> (S)-4-Amino-5-oxopentanoate. Reaction R04109 (ABY42_11500), as in step 2 of module M00121.
(2) (S)-4-Amino-5-oxopentanoate <=> 5-Aminolevulinate. Reaction R02272 (ABY42_00390), as in step 3 of module M00121.
(3) 5-Aminolevulinate <=> Porphobilinogen. Reaction R00036 (ABY42_00420), as in step 4 of module M00121.
(4) Porphobilinogen <=> Hydroxymethylbilane. Reaction R00084 (ABY42_00375), as in step 5 of module M00121.
(5) Hydroxymethylbilane <=> Uroporphyrinogen III. Reaction R03165 (ABY42_00365), as in step 6 of module M00121.
(6) Uroporphyrinogen III <=> Precorrin 2. 2 S-Adenosyl-L-methionine + Uroporphyrinogen III <=> 2 S-Adenosyl-L-homocysteine + Precorrin 2 (R03194, EC 2.1.1.107). Catalysed by uroporphyrin-III C-methyltransferase: ABY42_00370.
(7) Precorrin 2 <=> Sirohydrochlorin. Precorrin 2 + NAD+ <=> Sirohydrochlorin + NADH + H+ (R03947, EC 1.3.1.76). Catalysed by precorrin-2 dehydrogenase: ABY42_11505.
(8) Sirohydrochlorin <=> Siroheme. Reaction R02864.

Menaquinone biosynthesis, chorismate (+ polyprenyl-PP) => menaquinol (module M00116, partly present):
(1) Chorismate <=> Isochorismate (R01717, EC 5.4.4.2). Catalysed by menaquinone-specific isochorismate synthase: ABY42_07160.
(2) Isochorismate <=> 2-Succinyl-5-enolpyruvyl-6-hydroxy-3-cyclohexene-1-carboxylate. Isochorismate + 2-Oxoglutarate <=> 2-Succinyl-5-enolpyruvyl-6-hydroxy-3-cyclohexene-1-carboxylate + CO2 (R08165, EC 2.2.1.9). Catalysed by 2-succinyl-5-enolpyruvyl-6-hydroxy-3-cyclohexene-1-carboxylate synthase: ABY42_07155.
(3) 2-Succinyl-5-enolpyruvyl-6-hydroxy-3-cyclohexene-1-carboxylate <=> (1R,6R)-6-Hydroxy-2-succinylcyclohexa-2,4-diene-1-carboxylate. Reaction R08166.
(4) (1R,6R)-6-Hydroxy-2-succinylcyclohexa-2,4-diene-1-carboxylate <=> 2-Succinylbenzoate. 2-Succinylbenzoate + H2O <=> (1R,6R)-6-Hydroxy-2-succinylcyclohexa-2,4-diene-1-carboxylate (R04031, EC 4.2.1.113). Catalysed by o-succinylbenzoate synthase: ABY42_07115.
(5) 2-Succinylbenzoate <=> 2-Succinylbenzoyl-CoA. ATP + 2-Succinylbenzoate + CoA <=> AMP + Diphosphate + 2-Succinylbenzoyl-CoA (R04030, EC 6.2.1.26). Catalysed by o-succinylbenzoate---CoA ligase: ABY42_06740.
(6) 2-Succinylbenzoyl-CoA <=> 1,4-Dihydroxy-2-naphthoyl-CoA. 2-Succinylbenzoyl-CoA <=> 1,4-Dihydroxy-2-naphthoyl-CoA + H2O (R07263, EC 4.1.3.36). Catalysed by naphthoate synthase: ABY42_07135.
(7) 1,4-Dihydroxy-2-naphthoyl-CoA <=> 1,4-Dihydroxy-2-naphthoate. Reaction R07262.
(8) 1,4-Dihydroxy-2-naphthoate + all-trans-Polyprenyl diphosphate <=> Demethylmenaquinol. all-trans-Polyprenyl diphosphate + 1,4-Dihydroxy-2-naphthoate <=> Demethylmenaquinol + Diphosphate + CO2 (R10757, EC 2.5.1.74). Catalysed by 1,4-dihydroxy-2-naphthoate polyprenyltransferase: ABY42_07120.
(9) Demethylmenaquinol <=> Menaquinol. Reaction R09736.

Shikimate pathway, phosphoenolpyruvate + erythrose-4P => chorismate (module M00022, partly present):
(1) Phosphoenolpyruvate + D-Erythrose 4-phosphate <=> 2-Dehydro-3-deoxy-D-arabino-heptonate 7-phosphate. Reaction R01826.
(2) 2-Dehydro-3-deoxy-D-arabino-heptonate 7-phosphate <=> 3-Dehydroquinate. Reaction R03083.
(3) 3-Dehydroquinate <=> 3-Dehydroshikimate. 3-Dehydroquinate <=> 3-Dehydroshikimate + H2O (R03084, EC 4.2.1.10). Catalysed by 3-dehydroquinate dehydratase I: ABY42_02815, ABY42_02820.
(4) 3-Dehydroshikimate <=> Shikimate. Shikimate + NADP+ <=> 3-Dehydroshikimate + NADPH + H+ (R02413, EC 1.1.1.25). Catalysed by shikimate dehydrogenase: ABY42_03390.
(5) Shikimate <=> Shikimate 3-phosphate. ATP + Shikimate <=> ADP + Shikimate 3-phosphate (R02412, EC 2.7.1.71). Catalysed by shikimate kinase: ABY42_06485.
(6) Shikimate 3-phosphate <=> 5-O-(1-Carboxyvinyl)-3-phosphoshikimate. Phosphoenolpyruvate + Shikimate 3-phosphate <=> Orthophosphate + 5-O-(1-Carboxyvinyl)-3-phosphoshikimate (R03460, EC 2.5.1.19). Catalysed by 3-phosphoshikimate 1-carboxyvinyltransferase: ABY42_06400.
(7) 5-O-(1-Carboxyvinyl)-3-phosphoshikimate <=> Chorismate. 5-O-(1-Carboxyvinyl)-3-phosphoshikimate <=> Chorismate + Orthophosphate (R01714, EC 4.2.3.5). Catalysed by chorismate synthase: ABY42_06385.

Ornithine-ammonia cycle (module M00978, partly present):
(1) Ammonia <=> L-Glutamine. ATP + L-Glutamate + Ammonia <=> ADP + Orthophosphate + L-Glutamine (R00253, EC 6.3.1.2). Catalysed by glutamine synthetase: ABY42_01165.
(2) L-Glutamine <=> Carbamoyl phosphate. 2 ATP + L-Glutamine + HCO3- + H2O <=> 2 ADP + Orthophosphate + L-Glutamate + Carbamoyl phosphate (R00575, EC 6.3.5.5). Catalysed by carbamoyl-phosphate synthase large subunit: ABY42_11770; carbamoyl-phosphate synthase small subunit: ABY42_12555.
(3) Carbamoyl phosphate <=> L-Citrulline. Carbamoyl phosphate + L-Ornithine <=> Orthophosphate + L-Citrulline (R01398, EC 2.1.3.3). Catalysed by ornithine carbamoyltransferase: ABY42_00195.
(4) L-Citrulline <=> N-(L-Arginino)succinate. ATP + L-Citrulline + L-Aspartate <=> AMP + Diphosphate + N-(L-Arginino)succinate (R01954, EC 6.3.4.5). Catalysed by argininosuccinate synthase: ABY42_00235.
(5) N-(L-Arginino)succinate <=> L-Arginine. N-(L-Arginino)succinate <=> Fumarate + L-Arginine (R01086, EC 4.3.2.1). Catalysed by argininosuccinate lyase: ABY42_00230.
(6) L-Arginine <=> CO2 + Ammonia. Reaction R13308.

Pantothenate biosynthesis, valine/L-aspartate => pantothenate (module M00119, partly present):
(1) L-Valine <=> 3-Methyl-2-oxobutanoic acid. Reaction R01214 (ABY42_01480, ABY42_03370), as in step 5 of module M00019.
(2) 3-Methyl-2-oxobutanoic acid <=> 2-Dehydropantoate. 5,10-Methylenetetrahydrofolate + 3-Methyl-2-oxobutanoic acid + H2O <=> Tetrahydrofolate + 2-Dehydropantoate (R01226, EC 2.1.2.11). Catalysed by 3-methyl-2-oxobutanoate hydroxymethyltransferase: ABY42_13540.
(3) 2-Dehydropantoate <=> (R)-Pantoate. (R)-Pantoate + NADP+ <=> 2-Dehydropantoate + NADPH + H+ (R02472, EC 1.1.1.169). Catalysed by 2-dehydropantoate 2-reductase: ABY42_00320.
(4) New starting compound: L-Aspartate <=> beta-Alanine. L-Aspartate <=> beta-Alanine + CO2 (R00489, EC 4.1.1.11). Catalysed by tyrosine decarboxylase / aspartate 1-decarboxylase: ABY42_03880.
(5) (R)-Pantoate + beta-Alanine <=> Pantothenate. Reaction R02473.

Phenylalanine biosynthesis, chorismate => phenylpyruvate => phenylalanine (module M00024, partly present):
(1) Chorismate <=> Prephenate (R01715, EC 5.4.99.5). Catalysed by chorismate mutase: ABY42_06480.
(2) Prephenate <=> Phenylpyruvate. Prephenate <=> Phenylpyruvate + H2O + CO2 (R01373, EC 4.2.1.51). Catalysed by prephenate dehydratase: ABY42_02065.
(3) Phenylpyruvate <=> L-Phenylalanine. L-Phenylalanine + 2-Oxoglutarate <=> Phenylpyruvate + L-Glutamate (R00694, EC 2.6.1.1, 2.6.1.9). Catalysed by aspartate aminotransferase: ABY42_04685, ABY42_07815; histidinol-phosphate aminotransferase: ABY42_02775, ABY42_06320.

Further reactions:
- trans,trans-Farnesyl diphosphate <=> Presqualene diphosphate. 2 trans,trans-Farnesyl diphosphate <=> Diphosphate + Presqualene diphosphate (R00702, EC 2.5.1.21). Catalysed by farnesyl-diphosphate farnesyltransferase: ABY42_05560.
- Presqualene diphosphate <=> Squalene. Presqualene diphosphate + NADPH + H+ <=> Diphosphate + Squalene + NADP+ (R02872, EC 2.5.1.21). Catalysed by farnesyl-diphosphate farnesyltransferase: ABY42_05560.
- 3-Oxo-OPC8-CoA <=> OPC6-CoA. OPC6-CoA + Acetyl-CoA <=> CoA + 3-Oxo-OPC8-CoA (R07891, EC 2.3.1.16). Catalysed by acetyl-CoA acyltransferase: ABY42_09285.
- 3-Oxo-OPC6-CoA <=> OPC4-CoA. OPC4-CoA + Acetyl-CoA <=> CoA + 3-Oxo-OPC6-CoA (R07895, EC 2.3.1.16). Catalysed by acetyl-CoA acyltransferase: ABY42_09285.
- 3-Oxo-OPC4-CoA <=> (+)-7-Isojasmonic acid CoA. (+)-7-Isojasmonic acid CoA + Acetyl-CoA <=> CoA + 3-Oxo-OPC4-CoA (R07899, EC 2.3.1.16). Catalysed by acetyl-CoA acyltransferase: ABY42_09285.
- Geranylgeranyl diphosphate <=> Prephytoene diphosphate. 2 Geranylgeranyl diphosphate <=> Diphosphate + Prephytoene diphosphate (R02065, EC 2.5.1.32). Catalysed by 15-cis-phytoene synthase: ABY42_12645.
- Prephytoene diphosphate <=> 15-cis-Phytoene. Prephytoene diphosphate <=> Diphosphate + 15-cis-Phytoene (R04218, EC 2.5.1.32). Catalysed by 15-cis-phytoene synthase: ABY42_12645.
- (5S,6S)-6-Amino-5-hydroxycyclohexa-1,3-diene-1-carboxylate <=> (1R,6S)-6-Amino-5-oxocyclohex-2-ene-1-carboxylate (R09707, EC 5.3.3.17). Catalysed by trans-2,3-dihydro-3-hydroxyanthranilate isomerase: ABY42_00710.
- D-Ribulose 1,5-bisphosphate <=> 2-Phosphoglycolate + 3-Phospho-D-glycerate. D-Ribulose 1,5-bisphosphate + Oxygen <=> 3-Phospho-D-glycerate + 2-Phosphoglycolate (R03140, EC 4.1.1.39). Catalysed by ribulose-bisphosphate carboxylase large chain: ABY42_04655.
- 2-Phosphoglycolate <=> Glycolate. 2-Phosphoglycolate + H2O <=> Glycolate + Orthophosphate (R01334, EC 3.1.3.18). Catalysed by phosphoglycolate phosphatase: ABY42_08950, ABY42_11165, ABY42_11480, ABY42_13600; phosphoglycolate phosphatase: ABY42_07465.
- Glyoxylate + L-Glutamate <=> 2-Oxoglutarate + Glycine. Glycine + 2-Oxoglutarate <=> Glyoxylate + L-Glutamate (R00372, EC 2.6.1.44). Catalysed by alanine-glyoxylate transaminase / serine-glyoxylate transaminase / serine-pyruvate transaminase: ABY42_13390.
- Glycine <=> L-Serine. 5,10-Methylenetetrahydrofolate + Glycine + H2O <=> Tetrahydrofolate + L-Serine (R00945, EC 2.1.2.1). Catalysed by glycine hydroxymethyltransferase: ABY42_14220, ABY42_15480.
- L-Serine + Glyoxylate <=> Hydroxypyruvate + Glycine (R00588, EC 2.6.1.45). Catalysed by alanine-glyoxylate transaminase / serine-glyoxylate transaminase / serine-pyruvate transaminase: ABY42_13390.
- Glycine <=> Ammonia. Glycine + Tetrahydrofolate + NAD+ <=> 5,10-Methylenetetrahydrofolate + Ammonia + CO2 + NADH + H+ (R01221, EC 1.4.1.27). Catalysed by glycine cleavage system P protein (glycine dehydrogenase) subunit 1: ABY42_12010; glycine cleavage system P protein (glycine dehydrogenase) subunit 2: ABY42_12005; dihydrolipoyl dehydrogenase: ABY42_14755; glycine cleavage system T protein (aminomethyltransferase): ABY42_01815, ABY42_12020.
- D-Ribulose 5-phosphate <=> L-3,4-Dihydroxybutan-2-one 4-phosphate. D-Ribulose 5-phosphate <=> L-3,4-Dihydroxybutan-2-one 4-phosphate + Formate (R07281, EC 4.1.99.12). Catalysed by 3,4-dihydroxy 2-butanone 4-phosphate synthase: ABY42_01470.
- 5-Amino-6-(1-D-ribitylamino)uracil + L-3,4-Dihydroxybutan-2-one 4-phosphate <=> 6,7-Dimethyl-8-(D-ribityl)lumazine. 5-Amino-6-(1-D-ribitylamino)uracil + L-3,4-Dihydroxybutan-2-one 4-phosphate <=> 6,7-Dimethyl-8-(D-ribityl)lumazine + 2 H2O + Orthophosphate (R04457, EC 2.5.1.78). Catalysed by 6,7-dimethyl-8-ribityllumazine synthase: ABY42_04690.
- 6,7-Dimethyl-8-(D-ribityl)lumazine <=> Riboflavin. 2 6,7-Dimethyl-8-(D-ribityl)lumazine <=> Riboflavin + 5-Amino-6-(1-D-ribitylamino)uracil (R00066, EC 2.5.1.9). Catalysed by riboflavin synthase: ABY42_01875.
- FMN <=> FAD. ATP + FMN <=> Diphosphate + FAD (R00161, EC 2.7.7.2). Catalysed by FAD synthetase: ABY42_04900.
- D-Mannose 6-phosphate <=> D-Mannose 1-phosphate (R01818, EC 5.4.2.8). Catalysed by phosphomannomutase / phosphoglucomutase: ABY42_14910.
- D-Mannose 1-phosphate <=> GDP-mannose. GTP + D-Mannose 1-phosphate <=> Diphosphate + GDP-mannose (R00885, EC 2.7.7.13). Catalysed by mannose-1-phosphate guanylyltransferase: ABY42_01320.
- Tetracycline <=> Chlortetracycline. Tetracycline + FADH2 + Cl- + Oxygen + H+ <=> Chlortetracycline + FAD + 2 H2O (R11478, EC 1.14.19.49). Catalysed by tetracycline 7-halogenase / FADH2 O2-dependent halogenase: ABY42_10695.
- Indoleglycerol phosphate <=> Indole. Indoleglycerol phosphate <=> Indole + D-Glyceraldehyde 3-phosphate (R02340, EC 4.2.1.20). Catalysed by tryptophan synthase alpha chain: ABY42_03760; tryptophan synthase beta chain: ABY42_03755.
- L-Methionine <=> S-Adenosyl-L-methionine. Orthophosphate + Diphosphate + S-Adenosyl-L-methionine <=> ATP + L-Methionine + H2O (R00177, EC 2.5.1.6). Catalysed by S-adenosylmethionine synthetase: ABY42_08040.
- Monodechloroaminopyrrolnitrin <=> Aminopyrrolnitrin. Monodechloroaminopyrrolnitrin + FADH2 + Cl- + Oxygen + H+ <=> Aminopyrrolnitrin + FAD + 2 H2O (R11106, EC 1.14.19.-). Catalysed by tetracycline 7-halogenase / FADH2 O2-dependent halogenase: ABY42_10695.
